1-Acyl-sn-glycero-3-phosphoethanolamine (N-C16:0) metabolism (SMP0684416)

Organism: Bacteroides nordii
Category: Metabolite Pathway / Metabolic
Propagated by homology from SMP0653487

Summary
The metabolism of 1-Acyl-sn-glycero-3-phosphoethanolamine compounds represents a tightly coordinated sequence of biosynthetic and degradative processes that connect lipid metabolism with central carbon pathways such as glycolysis. The pathway typically begins with the formation of glycerol 3-phosphate, generated through the NADPH-dependent reduction of dihydroxyacetone phosphate (DHAP) by glycerol-3-phosphate dehydrogenase, linking the lipid pathway to glycolytic intermediates. This glycerol 3-phosphate then serves as a foundational scaffold for phospholipid biosynthesis. In the first acylation step, glycerol-3-phosphate acyltransferase transfers an acyl group from a corresponding acyl-CoA (such as lauroyl-, myristoyl-, or palmitoyl-CoA) to the sn-1 position, producing a lysophosphatidic acid (LysoPA) species. A second acyl chain, typically unsaturated, is added at the sn-2 position by 1-acylglycerol-3-phosphate O-acyltransferase, forming a fully acylated phosphatidic acid (PA). This PA is then activated by CDP-diglyceride synthetase using cytidine triphosphate (CTP) to yield CDP-diacylglycerol (CDP-DG), a key intermediate in the biosynthesis of phospholipids. Through the action of phosphatidylserine synthase, L-serine is incorporated to form phosphatidylserine (PS), which is subsequently decarboxylated by phosphatidylserine decarboxylase to produce phosphatidylethanolamine (PE). This PE can then undergo N-acylation of its ethanolamine headgroup, catalyzed by phospholipase A1, which transfers an additional acyl group (often saturated) from an acyl-CoA to form 1-Acyl-sn-glycero-3-phosphoethanolamine (N-acyl-PE). At this point, the N-acyl-PE molecule may function as a membrane-associated signaling or structural lipid. However, it can also be routed back into central metabolism. Glycerophosphoryl diester phosphodiesterase hydrolyzes the compound to yield 1-acyl-sn-glycerol 3-phosphate, ethanolamine, and a proton. The liberated ethanolamine is further catabolized by ethanolamine ammonia-lyase, which converts it into acetaldehyde and ammonia. Acetaldehyde is then oxidized by acetaldehyde dehydrogenase in the presence of NAD⁺ and Coenzyme A to form acetyl-CoA, a core metabolic intermediate that feeds directly into the TCA cycle or glycolysis via the acetyl-CoA.